Cardiolipin Biosynthesis CL(i-14:0/i-12:0/a-15:0/i-22:0) (SMP0061699, PW062651)

Organism: Homo sapiens
Category: Disease

Reactions and transport:
1. NADH + Dihydroxyacetone phosphate + Hydrogen Ion => NAD + Glycerol 3-phosphate; catalyst: Glycerol-3-phosphate dehydrogenase [NAD(+)], cytoplasmic (GPD1)
2. Isotetradecanoyl-CoA + Glycerol 3-phosphate => Coenzyme A + LPA(i-14:0/0:0); catalyst: Glycerol-3-phosphate acyltransferase 1, mitochondrial (GPAM)
3. LPA(i-14:0/0:0) + Isododecanoyl-CoA => Coenzyme A + PA(i-14:0/i-12:0); catalyst: 1-acyl-sn-glycerol-3-phosphate acyltransferase epsilon (AGPAT5)
4. PA(i-14:0/i-12:0) + Cytidine triphosphate => CDP-DG(i-14:0/i-12:0) + Pyrophosphate; catalyst: Phosphatidate cytidylyltransferase 2 (CDS2); EC 2.7.7.41
5. CDP-DG(i-14:0/i-12:0) + Glycerol 3-phosphate => Cytidine monophosphate + PGP(i-14:0/i-12:0); catalyst: CDP-diacylglycerol--glycerol-3-phosphate 3-phosphatidyltransferase, mitochondrial (PGS1); EC 2.7.8.5
6. Water + PGP(i-14:0/i-12:0) => PG(i-14:0/i-12:0) + Phosphate; catalyst: Phosphatidylglycerophosphatase and protein-tyrosine phosphatase 1 (PTPMT1)
7. PG(i-14:0/i-12:0) + CDP-DG(a-15:0/i-22:0) => Cytidine monophosphate + CL(i-14:0/i-12:0/a-15:0/i-22:0); catalyst: Cardiolipin synthase (CRLS1)

Linked pathways:
Glycolysis via Dihydroxyacetone phosphate

Proteins:
Phosphatidate cytidylyltransferase 2 (CDS2, O95674); Cardiolipin synthase (CRLS1, Q9UJA2); CDP-diacylglycerol--glycerol-3-phosphate 3-phosphatidyltransferase, mitochondrial (PGS1, Q32NB8); Glycerol-3-phosphate acyltransferase 1, mitochondrial (GPAM, Q9HCL2); Glycerol-3-phosphate dehydrogenase [NAD(+)], cytoplasmic (GPD1, P21695); Phosphatidylglycerophosphatase and protein-tyrosine phosphatase 1 (PTPMT1, Q8WUK0); 1-acyl-sn-glycerol-3-phosphate acyltransferase epsilon (AGPAT5, Q9NUQ2)

Metabolites:
CDP-DG(a-15:0/i-22:0); CDP-DG(i-14:0/i-12:0); CL(i-14:0/i-12:0/a-15:0/i-22:0); Coenzyme A; Cytidine monophosphate; Cytidine triphosphate; Dihydroxyacetone phosphate; Glycerol 3-phosphate; Hydrogen Ion; Isododecanoyl-CoA; Isotetradecanoyl-CoA; LPA(i-14:0/0:0); NAD; NADH; PA(i-14:0/i-12:0); PG(i-14:0/i-12:0); PGP(i-14:0/i-12:0); Phosphate; Pyrophosphate; Water

Summary:
Cardiolipin (CL) is an important component of the inner mitochondrial membrane where it constitutes about 20% of the total lipid composition. It is essential for the optimal function of numerous enzymes that are involved in mitochondrial energy metabolism. (Wikipedia) Cardiolipin biosynthesis occurs mainly in the mitochondria, but there also exists an alternative synthesis route for CDP-diacylglycerol that takes place in the endoplasmic reticulum. This second route may supplement this pathway. All membrane-localized enzymes are coloured dark green in the image. First, dihydroxyacetone phosphate (or glycerone phosphate) from glycolysis is used by the cytosolic enzyme glycerol-3-phosphate dehydrogenase [NAD(+)] to synthesize sn-glycerol 3-phosphate. Second, the mitochondrial outer membrane enzyme glycerol-3-phosphate acyltransferase esterifies an acyl-group to the sn-1 position of sn-glycerol 3-phosphate to form 1-acyl-sn-glycerol 3-phosphate (lysophosphatidic acid or LPA). Third, the enzyme 1-acyl-sn-glycerol-3-phosphate acyltransferase converts LPA into phosphatidic acid (PA or 1,2-diacyl-sn-glycerol 3-phosphate) by esterifying an acyl-group to the sn-2 position of the glycerol backbone. PA is then transferred to the inner mitochondrial membrane to continue cardiolipin synthesis. Fourth, magnesium-dependent phosphatidate cytidylyltransferase catalyzes the conversion of PA into CDP-diacylglycerol. Fifth, CDP-diacylglycerol--glycerol-3-phosphate 3-phosphatidyltransferase synthesizes phosphatidylglycerophosphate (PGP). Sixth, phosphatidylglycerophosphatase and protein-tyrosine phosphatase dephosphorylates PGP to form phosphatidylglycerol (PG). Last, cardiolipin synthase catalyzes the synthesis of cardiolipin by transferring a phosphatidyl group from a second CDP-diacylglycerol to PG. It requires a divalent metal cation cofactor. Newly synthesized cardiolipins undergo remodeling, a process carried out by the enzyme tafazzin. A mutated tafazzin gene disrupts this post-synthetic remodeling and causes Barth syndrome (BTHS), an X-linked human disease (PMID: 16973164). BTHS patients seem to lack acyl specificity and consequently, many potential cardiolipin species can exist (PMID: 16226238).

References:
PMID 16678169, PMID 21173190, PMID 22409430, PMID 18238778, PMID 16460752, PMID 24549054, PMID 7772607, PMID 14702039, PMID 17974005